Path2Models BMID000000140998: Nicotinate and nicotinamide metabolism
Organism: Borrelia turicatae (strain 91E135)
15 reactions and 9 genes.
The model assigns no subsystems; reactions are grouped by the KEGG pathway of their KEGG reaction, so a group may be only a fragment of its pathway. Arrows are two-way because the pipeline did not curate directions.

1. L-aspartate:oxygen oxidoreductase, EC 1.4.3.16
   H(+) + hydrogen peroxide + Iminoaspartate <=> dioxygen + L-aspartate(1-)  (intracellular)

2. glycerone phosphate:iminosuccinate alkyltransferase (cyclizing), EC 2.5.1.72
   Iminoaspartate + glycerone phosphate <=> 2 H2O + quinolinate(2-) + phosphate  (intracellular)

3. Nicotinate-nucleotide:pyrophosphate phosphoribosyltransferase (carboxylating), EC 2.4.2.19
   2 H(+) + 5-phosphoribosyl diphosphate + quinolinate(2-) <=> diphosphate(3-) + CO(2) + nicotinate beta-D-ribonucleotide  (intracellular)

4. ATP:nicotinamide-nucleotide adenylyltransferase, EC 2.7.7.1, 2.7.7.18
   H(+) + nicotinate beta-D-ribonucleotide + ATP <=> diphosphate(3-) + deamido-NAD(2-)  (intracellular)
   Genes: BT0782 or MetaCyc_GJ88_786_MONOMER

5. Deamido-NAD+:L-glutamine amido-ligase (AMP-forming), EC 6.3.1.5, 6.3.5.1
   H2O + ATP + deamido-NAD(2-) + L-glutamine zwitterion <=> H(+) + diphosphate(3-) + AMP + NAD(+) + L-glutamate  (intracellular)
   Genes: BT0522 or MetaCyc_GJ88_518_MONOMER

6. ATP:nicotinamide-nucleotide adenylyltransferase, EC 2.7.7.1, 2.7.7.18
   H(+) + ATP + beta-nicotinamide D-ribonucleotide <=> diphosphate(3-) + NAD(+)  (intracellular)
   Genes: BT0782

7. ATP:NAD+ 2'-phosphotransferase, EC 2.7.1.23
   H(+) + NADP(+) + ADP <=> ATP + NAD(+)  (intracellular)
   Genes: BT0311 or MetaCyc_GJ88_309_MONOMER

8. deamido-NAD+:ammonia ligase (AMP-forming), EC 6.3.1.5, 6.3.5.1
   H(+) + diphosphate(3-) + AMP + NAD(+) <=> NH4(+) + ATP + deamido-NAD(2-)  (intracellular)
   Genes: BT0522 or MetaCyc_GJ88_518_MONOMER

9. Nicotinamide amidohydrolase, EC 3.5.1.19
   H2O + nicotinamide <=> NH4(+) + nicotinate  (intracellular)
   Genes: MetaCyc_GJ88_336_MONOMER

10. Nicotinate D-ribonucleotide:diphosphate phosphoribosyltransferase, EC 2.4.2.11
   H(+) + nicotinate + 5-phosphoribosyl diphosphate <=> diphosphate(3-) + nicotinate beta-D-ribonucleotide  (intracellular)
   Genes: BT0635 or MetaCyc_GJ88_636_MONOMER

11. Nicotinamide-D-ribonucleotide amidohydrolase, EC 3.5.1.42
   H2O + beta-nicotinamide D-ribonucleotide <=> NH4(+) + nicotinate beta-D-ribonucleotide  (intracellular)

12. NADPH:NAD+ oxidoreductase, EC 1.6.1.1, 1.6.1.2
   NADPH + NAD(+) <=> NADH(2-) + NADP(+)  (intracellular)
   Genes: BT0311

13. NAD nucleosidase, mitochondrial, EC 3.2.2.5, 3.2.2.6, 3.5.1.-
   H2O + NAD(+) <=> H(+) + nicotinamide + ADP-D-ribose  (intracellular)

14. Nicotinamide D-ribonucleotide phosphoribohydrolase, EC 3.2.2.14
   H2O + beta-nicotinamide D-ribonucleotide <=> H(+) + nicotinamide + D-ribose 5-phosphate  (intracellular)

15. NAD+ phosphohydrolase, EC 3.6.1.22, 3.6.1.9, 6.5.1.2
   H2O + NAD(+) <=> 2 H(+) + AMP + beta-nicotinamide D-ribonucleotide  (intracellular)